One subsystem of Path2Models BMID000000141119, a genome-scale metabolic model of Geobacillus sp. (strain Y412MC52): 3 reactions and 3 genes.
The model assigns no subsystems; reactions are grouped by the KEGG pathway of their KEGG reaction, so a group may be only a fragment of its pathway. Arrows are two-way because the pipeline did not curate directions.

1. ATP:D-glucose 6-phosphotransferase, EC 2.7.1.1, 2.7.1.2
   H(+) + beta-D-glucose 6-phosphate(2-) + ADP <-> ATP + D-glucopyranose  (intracellular)
   Genes: GYMC52_2475

2. FMNH2:NAD+ oxidoreductase, EC 1.5.1.-, 1.5.1.29, 1.5.1.39, 1.5.1.41, 1.5.1.42
   2 H(+) + NADH(2-) + flavin mononucleotide <-> FMNH2 + NAD(+)  (intracellular)
   Genes: MetaCyc_GH52_2407_MONOMER

3. FMNH2:NADP+ oxidoreductase, EC 1.5.1.-, 1.5.1.29, 1.5.1.38, 1.5.1.39
   2 H(+) + flavin mononucleotide + NADPH <-> FMNH2 + NADP(+)  (intracellular)
   Genes: MetaCyc_GH52_3239_MONOMER

Genes: GYMC52_2475, MetaCyc_GH52_2407_MONOMER, MetaCyc_GH52_3239_MONOMER

Subsystem: Butirosin and neomycin biosynthesis